One subsystem of PlantCoreMetabolism v1.3.0 (Toepfer-Lab/cobramod), a genome-scale metabolic model of an organism or community that the file does not name: 13 reactions.

1. HOMOCYSMETB12-RXN:5-methyltetrahydrofolate--homocysteine S-methyltransferase, EC 2.1.1.13
   HOMO-CYS + 5-METHYL-THF => Tetrahydrofolate + L-Methionine  (plastid)

2. FORMATETHFLIG-RXN:Formate--tetrahydrofolate ligase, EC 6.3.4.3
   0.4 H+ [plastid] + Formate [plastid] + Tetrahydrofolate [plastid] + 0.9 ATP [plastid] + 0.1 aATP [plastid] => 0.2 aADP [plastid] + 0.3 aPi [cytoplasm] + 0.7 Pi [cytoplasm] + 0.8 ADP [plastid] + 10-FORMYL-THF [plastid]

3. FORMYLTHFDEFORMYL-RXN:Formyltetrahydrofolate deformylase, EC 3.5.1.10
   H2O + 10-FORMYL-THF => H+ + Formate + Tetrahydrofolate  (plastid)

4. GLYOHMETRANS-RXN:NIL, EC 2.1.2.1
   Tetrahydrofolate + L-Serine <=> Glycine + H2O + METHYLENE-THF  (plastid)

5. HOMOCYSMETB12-RXN:5-methyltetrahydrofolate--homocysteine S-methyltransferase, EC 2.1.1.13
   HOMO-CYS + 5-METHYL-THF => L-Methionine + Tetrahydrofolate  (cytoplasm)

6. GLYOHMETRANS-RXN:NIL, EC 2.1.2.1
   L-Serine + Tetrahydrofolate <=> Glycine + H2O + METHYLENE-THF  (cytoplasm)

7. 1.5.1.20-RXN:Methylenetetrahydrofolate reductase (NADPH)
   H+ + NADH + METHYLENE-THF => 5-METHYL-THF + NAD  (cytoplasm)

8. METHYLENETHFDEHYDROG-NADP-RXN:Methylenetetrahydrofolate dehydrogenase (NADP+), EC 1.5.1.5
   NADP + METHYLENE-THF => NADPH + 5-10-METHENYL-THF  (cytoplasm)

9. METHENYLTHFCYCLOHYDRO-RXN:Methenyltetrahydrofolate cyclohydrolase, EC 3.5.4.9
   5-10-METHENYL-THF + H2O => H+ + 10-FORMYL-THF  (cytoplasm)

10. DIHYDROFOLATEREDUCT-RXN:Dihydrofolate reductase, EC 1.5.1.3
   H+ + Dihydrofolate + NADPH => Tetrahydrofolate + NADP  (mitochondrion)

11. GLYOHMETRANS-RXN:NIL, EC 2.1.2.1
   L-Serine + Tetrahydrofolate <=> METHYLENE-THF + Glycine + H2O  (mitochondrion)

12. GCVMULTI-RXN:NIL
   Tetrahydrofolate + Glycine + NAD => CARBON-DIOXIDE + NH3 + METHYLENE-THF + NADH  (mitochondrion)

13. THYMIDYLATESYN-RXN:Thymidylate synthase, EC 2.1.1.45
   METHYLENE-THF + dUMP => dTMP + Dihydrofolate  (mitochondrion)

Subsystem: formylTHFbiosynthesisI